One subsystem of 1155766.14 (emmamglass/PATHGENN), a genome-scale metabolic model of Enterococcus faecium Aus0004: 20 reactions and 26 genes.
The model file names no subsystems; reactions are grouped by the subsystem or pathway that their identifiers have in BiGG, VMH, KEGG or MetaCyc, so a group may be only a fragment of its pathway.
Identifiers like efc:EFAU004_01279 are KEGG genes, often of other species, which seem to stand in for this genome's matching genes.

- N-Acetylmuramate + Protein N-pros-phosphohistidine <=> 2-acetamido-3-O-[(1R)-1-carboxylatoethyl]-2-deoxy-6-O-phosphonato-beta-D-glucopyranose + Protein histidine in the cytosol. Protein-N(pai)-phosphohistidine:sugar N(pai)-phosphotransferase (EC 2.7.1.69), encoded by efc:EFAU004_01279 or efc:EFAU004_01836 or erm:EYR00_14665.
- N-Acetyl-beta-D-glucosamine + Protein N-pros-phosphohistidine <=> N-Acetyl-D-glucosamine 6-phosphate + Protein histidine in the cytosol. Protein-N(pai)-phosphohistidine:sugar N(pai)-phosphotransferase (EC 2.7.1.69), encoded by efc:EFAU004_02677 or efc:EFAU004_01281.
- N-Acetyl-D-glucosamine 6-phosphate <=> N-Acetylmannosamine 6-phosphate in the cytosol. N-Acetyl-D-glucosamine 6-phosphate 2-epimerase (EC 5.1.3.9), encoded by efc:EFAU004_00862.
- H2O + Phosphoenolpyruvate + N-Acetylmannosamine 6-phosphate => N-Acetylneuraminate 9-phosphate + Phosphate in the cytosol. Phosphoenolpyruvate:N-Acetyl-D-Mannosamine-6-Phosphate C-(1-Carboxyvinyl)Transferase (Phosphate-Hydrolysing, 2-Carboxy-2-Oxoethyl-Forming) (EC 2.5.1.56, 2.5.1.57), encoded by ssut:TL13_1188.
- H2O + N-Acetyl-D-glucosamine 6-phosphate <=> Acetate + D-Glucosamine phosphate in the cytosol. N-Acetyl-D-glucosamine-6-phosphate amidohydrolase (EC 3.5.1.25), encoded by cry:B7495_14965 or efc:EFAU004_01139.
- D-Glucosamine phosphate <=> D-Glucosamine1-phosphate in the cytosol. Phosphoglucosamine Mutase (EC 5.4.2.10), encoded by efc:EFAU004_01672.
- Acetyl-CoA + D-Glucosamine1-phosphate => CoA + H+ + N-Acetyl-D-glucosamine1-phosphate in the cytosol. Glucosamine-1-Phosphate N-Acetyltransferase (EC 2.3.1.157), encoded by efc:EFAU004_02633.
- N-Acetyl-D-glucosamine1-phosphate + UTP <=> PPi + UDP-N-acetylglucosamine in the cytosol. Udp-N-Acetylglucosamine Diphosphorylase (EC 2.7.7.23), encoded by efc:EFAU004_02633.
- UDP-N-acetylglucosamine + Phosphoenolpyruvate => UDP-N-acetylglucosamine enolpyruvate + Phosphate in the cytosol. Phosphoenolpyruvate:Udp-N-Acetyl-D-Glucosamine 1-Carboxyvinyl-Transferase (EC 2.5.1.7), encoded by efc:EFAU004_00696 or efc:EFAU004_02054.
- UDP-MurNAc + NADP <=> NADPH + H+ + UDP-N-acetylglucosamine enolpyruvate in the cytosol. UDP-N-acetylmuramate:NADP+ oxidoreductase (EC 1.1.1.158, 1.3.1.98), encoded by efc:EFAU004_00658.
- UDP-MurNAc + NAD <=> NADH + H+ + UDP-N-acetylglucosamine enolpyruvate in the cytosol. UDP-N-acetylmuramate:NADP+ oxidoreductase (EC 1.1.1.158, 1.3.1.98), encoded by efc:EFAU004_00658.
- UDP-N-acetylglucosamine => UDP-2-acetamido-2,6-dideoxy-beta-L-arabino-4-hexulose + H2O in the cytosol. Udp-N-Acetylglucosamine Hydro-Lyase (Inverting; Udp-2-Acetamido-2,6-Dideoxy-Beta-L-Arabino-Hexos-4-Ulose-Forming) (EC 4.2.1.115), encoded by bcir:C2I06_13975.
- UDP-N-acetylglucosamine <=> UDP-N-acetyl-D-mannosamine in the cytosol. UDP-N-acetyl-D-glucosamine 2-epimerase (EC 5.1.3.14), encoded by gka:GK3126.
- H2O + D-Glucosamine phosphate <=> NH3 + 6-O-phosphonato-beta-D-fructofuranose in the cytosol. D-Glucosamine-6-Phosphate Aminohydrolase (Ketol Isomerizing) (EC 3.5.99.6), encoded by efc:EFAU004_02444.
- 2-acetamido-3-O-[(1R)-1-carboxylatoethyl]-2-deoxy-6-O-phosphonato-beta-D-glucopyranose + H2O <=> D-Lactate + N-Acetyl-D-glucosamine 6-phosphate in the cytosol. N-Acetylmuramate 6-Phosphate Hydro-Lyase (N-Acetyl-D-Glucosamine 6-Phosphate Forming) (EC 4.2.1.126), encoded by efc:EFAU004_00633.
- NeuNGc + CTP => CMP-NeuNGc + PPi + H+ in the cytosol. Ctp:N-Glycoloylneuraminate Cytidylyltransferase (EC 2.7.7.43), encoded by muc:MuYL_3259 or sgw:D7D53_08705.
- UDP-L-Ara4O + L-Glutamate <=> UDP-L-Ara4N + 2-Oxoglutarate in the cytosol. rxn07474 (EC 2.6.1.87, 2.6.1.92), encoded by hpak:JT17_03390.
- Chitobiose + H2O <=> 2 N-Acetyl-beta-D-glucosamine in the cytosol. chitobiose N-acetylglucosaminohydrolase (EC 3.2.1.52), encoded by rbar:AWN76_000305 or abra:BN85314460 or pth:PTH_2281 or aaxa:NCTC10138_00181 or vig:BKP57_05100.
- N-Acetyl-D-mannosamine + H2O + Phosphoenolpyruvate => Phosphate + 5-acetamido-3,5-dideoxy-D-glycero-beta-D-galacto-non-2-ulopyranosonate in the cytosol. phosphoenolpyruvate:N-acetyl-D-mannosamine C-(1-carboxyvinyl)transferase (phosphate-hydrolysing, 2-carboxy-2-oxoethyl-forming) (EC 2.5.1.56), encoded by ssut:TL13_1188.
- 5-acetamido-3,5-dideoxy-D-glycero-beta-D-galacto-non-2-ulopyranosonate + CTP => PPi + CMP-N-acetylneuraminate + H+ in the cytosol. CTP:N-acetylneuraminate cytidylyltransferase (EC 2.7.7.43), encoded by muc:MuYL_3259 or sgw:D7D53_08705.

Subsystem: Amino sugar and nucleotide sugar metabolism